Path2Models BMID000000142435: Sulfur metabolism
Organism: Serratia marcescens FGI94
13 reactions and 13 genes.
The model assigns no subsystems; reactions are grouped by the KEGG pathway of their KEGG reaction, so a group may be only a fragment of its pathway. Arrows are two-way because the pipeline did not curate directions.

reaction | equation | compartment | EC | gene rule | PMID
O3-acetyl-L-serine:hydrogen-sulfide 2-amino-2-carboxyethyltransferase | acetate + L-cysteine zwitterion <-> O-acetyl-L-serine zwitterion + hydrogen sulfide | intracellular | 2.5.1.47, 2.5.1.49, 2.5.1.65, 4.2.99.8 | D781_0294 or D781_3228 or D781_3234 | -
acetyl-CoA:L-serine O-acetyltransferase | CoA + O-acetyl-L-serine zwitterion <-> acetyl-CoA(4-) + L-serine | intracellular | 2.3.1.30 | D781_4480 | -
hydrogen-sulfide:NADP+ oxidoreductase | 3 H2O + 3 NADP(+) + hydrogen sulfide <-> 3 H(+) + 3 NADPH + HSO(3)(-) | intracellular | 1.8.1.2, 1.8.2.2 | D781_0766 or D781_0767 | -
Taurine, 2-oxoglutarate:O2 oxidoreductase (sulfite-forming) | CO(2) + ammonioacetaldehyde + succinate(2-) + HSO(3)(-) <-> 2-oxoglutarate + taurine + dioxygen | intracellular | 1.14.11.17 | D781_4290 | -
adenosine 3',5'-bisphosphate,sulfite:oxidized-thioredoxin oxidoreductase (3'-phosphoadenosine-5'-phosphosulfate -forming) | H(+) + thioredoxin disulfide + adenosine 3',5'-bisphosphate + HSO(3)(-) <-> thioredoxin + 3'-phosphoadenosine-5'-phosphosulfate | intracellular | 1.8.4.8 | D781_0768 | -
ATP:adenylylsulfate 3'-phosphotransferase | H(+) + 3'-phosphoadenosine-5'-phosphosulfate + ADP <-> adenosine 5'-phosphosulfate + ATP | intracellular | 2.7.1.25 | D781_0774 or D781_0356 | -
ATP:sulfate adenylyltransferase | H(+) + ATP + sulfate <-> diphosphate(3-) + adenosine 5'-phosphosulfate | intracellular | 2.7.7.4 | D781_0772 or D781_0773 | -
3'-Phospho-5'-adenylyl sulfate 3'-phosphohydrolase | H2O + 3'-phosphoadenosine-5'-phosphosulfate <-> adenosine 5'-phosphosulfate + phosphate | intracellular | 3.1.3.7 | D781_0356 or D781_0774 | -
ADP:sulfate adenylyltransferase | H(+) + sulfate + ADP <-> adenosine 5'-phosphosulfate + phosphate | intracellular | 2.7.7.5 | D781_0772 or D781_0773 | -
Adenylylsulfate sulfohydrolase | H2O + adenosine 5'-phosphosulfate <-> 2 H(+) + AMP + sulfate | intracellular | 3.6.2.1 | D781_0772 or D781_0773 | -
Hydrogen-sulfide:ferredoxin oxidoreductase | 8 H(+) + 3 reduced ferredoxin + HSO(3)(-) <-> 3 oxidized ferredoxin + 3 H2O + hydrogen sulfide | intracellular | 1.8.7.1 | D781_0766 or D781_0767 | -
hydrogen-sulfide:acceptor oxidoreductase | 3 H2O + hydrogen sulfide + an oxidized electron acceptor <-> 6 H(+) + AH2 + HSO(3)(-) | intracellular | 1.8.99.1 | D781_0766 or D781_0767 | -
Succinyl-CoA:L-homoserine O-succinyltransferase | CoA + O-succinyl-L-homoserinate(1-) <-> L-homoserine zwitterion + succinyl-CoA(5-) | intracellular | 2.3.1.46 | D781_4221 | -

Genes: D781_0772, D781_0773, D781_0774, D781_0356, D781_0294, D781_3228, D781_3234, D781_4480, D781_4221, D781_4290, D781_0768, D781_0766, D781_0767